119602.564 (emmamglass/PATHGENN): Pentose phosphate pathway
Organism: Streptococcus dysgalactiae subsp. equisimilis
14 reactions and 24 genes.
The model file names no subsystems; reactions are grouped by the subsystem or pathway that their identifiers have in BiGG, VMH, KEGG or MetaCyc, so a group may be only a fragment of its pathway.
Identifiers like sdg:SDE12394_07980 are KEGG genes, often of other species, which seem to stand in for this genome's matching genes.

1. Ribokinase (rxn33469_c), EC 2.7.1.15
   ATP + D-Ribose ⇌ ADP + H+ + ribose-5-phosphate  (cytosol)
   Genes: sdg:SDE12394_07980 or mbj:KQ51_01759 or rgn:RGna_10865 or pao:Pat9b_0005

2. 5-phosphoribose isomerase (rxn38284_c), EC 5.3.1.6
   ribose-5-phosphate ⇌ D-Ribulose5-phosphate  (cytosol)
   Genes: sds:SDEG_1193 or sacz:AOT14_00350

3. Erythrose-4-Phosphate Epimerase (rxn28146_c), EC 5.1.3.1
   D-Ribulose5-phosphate ⇌ D-Xylulose5-phosphate  (cytosol)
   Genes: sds:SDEG_1945

4. Transketolase (rxn34273_c), EC 2.2.1.1
   D-Xylulose5-phosphate + alpha-D-Ribose 5-phosphate ⇌ Sedoheptulose7-phosphate + Glyceraldehyde3-phosphate  (cytosol)
   Genes: apv:Apar_0129 or sdg:SDE12394_08675

5. D-Fructose 6-phosphate:D-glyceraldehyde-3-phosphate glycolaldehyde transferase (rxn27536_c), EC 2.2.1.1
   D-Xylulose5-phosphate + D-Erythrose4-phosphate ⇌ Glyceraldehyde3-phosphate + 6-O-phosphonato-beta-D-fructofuranose  (cytosol)
   Genes: apv:Apar_0129 or sdg:SDE12394_08675

6. Transaldolase (rxn33318_c), EC 2.2.1.2
   Glyceraldehyde3-phosphate + Sedoheptulose7-phosphate ⇌ D-fructose-6-phosphate + D-Erythrose4-phosphate  (cytosol)
   Genes: sdg:SDE12394_01165 or sdg:SDE12394_00715 or spy:SPy_1678

7. 2-Dehydro-3-Deoxy-D-Gluconate-6-Phosphate D-Glyceraldehyde-3-Phosphate-Lyase (rxn03884_c), EC 4.1.2.-, 4.1.2.14
   2-Keto-3-deoxy-6-phosphogluconate ⇌ Pyruvate + Glyceraldehyde3-phosphate  (cytosol)
   Genes: sdq:SDSE167_0712 or sdg:SDE12394_07315

8. 2-Deoxy-D-Ribose-5-Phosphate Acetaldehyde-Lyase (D-Glyceraldehyde-3-Phosphate-Forming) (rxn00784_c), EC 4.1.2.4
   deoxyribose-5-phosphate ⇌ Acetaldehyde + Glyceraldehyde3-phosphate  (cytosol)
   Genes: sds:SDEG_1049

9. Phosphogluconate Dehydrogenase (Decarboxylating) (rxn38009_c), EC 1.1.1.351, 1.1.1.44
   6-Phospho-D-gluconate + NADP ⇌ NADPH + CO2 + D-Ribulose5-phosphate  (cytosol)
   Genes: snu:SPNA45_01674

10. 5-phosphoribose pyrophosphorylase (rxn38273_c), EC 2.7.6.1
   ATP + ribose-5-phosphate ⇌ AMP + PRPP + H+  (cytosol)
   Genes: sdc:SDSE_0042 or sdg:SDE12394_04985

11. Phosphoglucomutase (rxn34262_c), EC 5.4.2.2, 5.4.2.7
   Ribose 1-phosphate ⇌ alpha-D-Ribose 5-phosphate  (cytosol)
   Genes: salx:SALLE_v1c03860 or sda:GGS_1002 or sdg:SDE12394_06250 or sdg:SDE12394_07760

12. ATP:2-dehydro-3-deoxy-D-gluconate 6-phosphotransferase (rxn15220_c), EC 2.7.1.45
   ATP + 2-keto-3-deoxygluconate ⇌ 2-Dehydro-3-deoxy-D-galactonate 6-phosphate + ADP + H+  (cytosol)
   Genes: spy:SPy_0638 or sdg:SDE12394_07330

13. 2-Deoxy-D-ribose 1-phosphate 1,5-phosphomutase (rxn01986_c), EC 5.4.2.7
   deoxyribose-1-phosphate ⇌ deoxyribose-5-phosphate  (cytosol)
   Genes: sdg:SDE12394_06250

14. Deoxyribokinase (rxn01987_c), EC 2.7.1.15
   deoxyribose-5-phosphate + ADP + H+ ⇌ Thyminose + ATP  (cytosol)
   Genes: sdg:SDE12394_07980 or mbj:KQ51_01759 or rgn:RGna_10865 or pao:Pat9b_0005

Genes: sds:SDEG_1193, sacz:AOT14_00350, sdc:SDSE_0042, sdg:SDE12394_04985, sdg:SDE12394_07980, mbj:KQ51_01759, rgn:RGna_10865, pao:Pat9b_0005, apv:Apar_0129, sdg:SDE12394_08675, sdg:SDE12394_01165, sdg:SDE12394_00715, spy:SPy_1678, sds:SDEG_1945, salx:SALLE_v1c03860, sda:GGS_1002, sdg:SDE12394_06250, sdg:SDE12394_07760, sdq:SDSE167_0712, sdg:SDE12394_07315, spy:SPy_0638, sdg:SDE12394_07330, snu:SPNA45_01674, sds:SDEG_1049